One subsystem of EMBL GEMs Clostridium disporicum 2789STDY5834856, a genome-scale metabolic model of Clostridium disporicum 2789STDY5834856: 3 reactions and 3 genes.
The model file names no subsystems; reactions are grouped by the subsystem or pathway that their identifiers have in BiGG, VMH, KEGG or MetaCyc, so a group may be only a fragment of its pathway.

1. Fumarase, EC 4.2.1.2
   Fumarate + H2O <=> L-Malate  (cytosol)
   Genes: WP_055264370.1 and WP_055264372.1

2. Malate dehydrogenase, EC 1.1.1.37
   L-Malate + NAD+ <=> H+ + NADH + Oxaloacetate  (cytosol)
   Genes: WP_055263415.1

3. 2 oxoglutarate decarboxylase, EC 4.1.1.71
   2-Oxoglutarate + H+ => CO2 + Succinic semialdehyde  (cytosol)

Genes: WP_055264370.1, WP_055264372.1, WP_055263415.1

Subsystem: Citric Acid Cycle